L-lysine biosynthesis II in an organism or community that the file does not name
Subsystem of YL27 (AGStecher/OMM12-Resource), a genome-scale metabolic model of an organism or community that the file does not name. It holds 7 reactions and 6 genes.

- ATP + L-Aspartate ⇌ ADP + 4-Phospho-L-aspartate in the cytosol. ATP:L-aspartate 4-phosphotransferase (EC 2.7.2.4), encoded by QQR10085_1.
- Phosphate + NADP + L-Aspartate4-semialdehyde ⇌ H+ + NADPH + 4-Phospho-L-aspartate in the cytosol. L-Aspartate-4-semialdehyde:NADP+ oxidoreductase (phosphorylating) (EC 1.2.1.11), encoded by QQR08090_1.
- Pyruvate + L-Aspartate4-semialdehyde → H+ + H2O + (2S,4S)-4-Hydroxy-2,3,4,5-tetrahydrodipicolinate in the cytosol. L-Aspartate-4-semialdehyde hydro-lyase (adding pyruvate and cyclizing) (EC 4.3.3.7, 4.2.1.52), encoded by QQR09227_1.
- H+ + NADH + (2S,4S)-4-Hydroxy-2,3,4,5-tetrahydrodipicolinate → H2O + NAD + tetrahydrodipicolinate in the cytosol. 2,3,4,5-Tetrahydrodipicolinate:NAD+ oxidoreductase (EC 1.17.1.8, 1.3.1.26), encoded by QQR08239_1.
- H+ + NADPH + (2S,4S)-4-Hydroxy-2,3,4,5-tetrahydrodipicolinate → H2O + NADP + tetrahydrodipicolinate in the cytosol. 2,3,4,5-Tetrahydrodipicolinate:NADP+ oxidoreductase (EC 1.17.1.8, 1.3.1.26), encoded by QQR08239_1.
- LL-2,6-Diaminopimelate ⇌ meso-2,6-Diaminopimelate in the cytosol. LL-2,6-Diaminoheptanedioate 2-epimerase (EC 5.1.1.7), encoded by QQR10266_1.
- H+ + meso-2,6-Diaminopimelate → CO2 + L-Lysine in the cytosol. meso-2,6-diaminoheptanedioate carboxy-lyase (L-lysine-forming) (EC 4.1.1.20), encoded by QQR09490_1.

Genes: QQR09490_1, QQR10085_1, QQR08090_1, QQR09227_1, QQR10266_1, QQR08239_1